MS_reconstructed_model.sbml (mishakula-group/BioEMMA_article): Peptidoglycan biosynthesis
Organism: an organism or community that the file does not name
7 reactions and 5 genes.
The model file names no subsystems; reactions are grouped by the subsystem or pathway that their identifiers have in BiGG, VMH, KEGG or MetaCyc, so a group may be only a fragment of its pathway.

1. UDP-N-acetylmuramoyl-L-alanyl-D-glutamyl-L-lysine:alanyl-D-alanine (rxn03141_c0), EC 6.3.2.10
   ATP + Ala-Ala + UDP-N-acetylmuramoyl-L-alanyl-gamma-D-glutamyl-L-lysine -> ADP + Phosphate + H+ + UDPMurAc(oyl-L-Ala-D-gamma-Glu-L-Lys-D-Ala-D-Ala)  (cytosol)
   Genes: JOIDHODP_01577

2. UDPMurAc(oyl-L-Ala-D-gamma-Glu-L-Lys-D-Ala-D-Ala):undecaprenyl-phosphate phospho-N-acetylmuramoyl-pentapeptide-transferase (rxn03903_c0), EC 2.7.8.13
   Undecaprenylphosphate + UDPMurAc(oyl-L-Ala-D-gamma-Glu-L-Lys-D-Ala-D-Ala) <-> UMP + MurAc(oyl-L-Ala-D-gamma-Glu-L-Lys-D-Ala-D-Ala)-diphospho- undecaprenol  (cytosol)
   Genes: JOIDHODP_01578

3. UDP-N-acetylmuramoyl-L-alanyl-gamma-D-glutamyl-meso-2,6-diaminopimeloyl-D-alanyl-D-alanine:undecaprenyl-phosphate phospho-N-acetylmuramoyl-pentapeptide-transferase (rxn03904_c0), EC 2.7.8.13
   Undecaprenylphosphate + UDP-N-acetylmuramoyl-L-alanyl-D-glutamyl-6-carboxy-L-lysyl-D-alanyl- D-alanine <-> UMP + Undecaprenyl-diphospho-N-acetylmuramoyl-L-alanyl-D-glutamyl-meso-2-6-diaminopimeloyl-D-alanyl-D-alanine  (cytosol)
   Genes: JOIDHODP_01578

4. UDP-N-acetyl-D-glucosamine:undecaprenyl-diphospho-N-acetylmuramoyl-L-alanyl-gamma-D-glutamyl-meso-2,6-diaminopimeloyl-D-alanyl-D-alanine 4-beta-N-acetylglucosaminlytransferase (rxn03408_c0), EC 2.4.1.227
   UDP-N-acetylglucosamine + Undecaprenyl-diphospho-N-acetylmuramoyl-L-alanyl-D-glutamyl-meso-2-6-diaminopimeloyl-D-alanyl-D-alanine <-> UDP + Undecaprenyl-diphospho-N-acetylmuramoyl--N-acetylglucosamine-L-ala-D-glu-meso-2-6-diaminopimeloyl-D-ala-D-ala  (cytosol)
   Genes: JOIDHODP_01581

5. UDP-N-acetyl-D-glucosamine:N-acetyl-alpha-D-muramyl(oyl-L-Ala-gamma-D-Glu-L-Lys-D-Ala-D-Ala)-diphosphoundecaprenol 4-beta-N-acetylglucosaminlytransferase (rxn03933_c0), EC 2.4.1.227
   UDP-N-acetylglucosamine + MurAc(oyl-L-Ala-D-gamma-Glu-L-Lys-D-Ala-D-Ala)-diphospho- undecaprenol <-> UDP + Undecaprenyl-diphospho-N-acetylmuramoyl-(N-acetylglucosamine)-L-alanyl-gamma-D-glutamyl-L-lysyl-D-alanyl-D-alanine  (cytosol)
   Genes: JOIDHODP_01581

6. Undecaprenyl-diphospho-N-acetylmuramoyl-(N-acetylglucosamine)-L-alanyl-gamma-D-glutamyl-L-lysyl-D-alanyl-D-alanine:ammonia ligase (ADP-forming) (rxn03407_c0), EC 6.3.5.-
   ATP + NH3 + Undecaprenyl-diphospho-N-acetylmuramoyl-(N-acetylglucosamine)-L-alanyl-gamma-D-glutamyl-L-lysyl-D-alanyl-D-alanine -> ADP + Phosphate + H+ + Undecaprenyl-diphospho-N-acetylmuramoyl-(N-acetylglucosamine)-L-alanyl-D-isoglutaminyl-L-lysyl-D-alanyl-D-alanine  (cytosol)
   Genes: JOIDHODP_03520

7. Undecaprenyl-diphosphate phosphohydrolase (rxn03901_c0), EC 3.6.1.27
   H2O + Bactoprenyl diphosphate -> Phosphate + 2 H+ + Undecaprenylphosphate  (cytosol)
   Genes: JOIDHODP_01863